A KEGG organism pathway
Organism: Xanthomonas citri pv. citri MN11 (Prokaryotes > Bacteria > other Gammaproteobacteria > Xanthomonas)
Projected from a reference pathway through KEGG orthologs, so not all of it need apply to this organism.

[Reaction sequence 1]
1. D-Glucose 1-phosphate => dTDP-glucose. dTTP + D-Glucose 1-phosphate <=> Diphosphate + dTDP-glucose (R02328, EC 2.7.7.24). Catalysed by glucose-1-phosphate thymidylyltransferase: J163_03741.
2. dTDP-glucose => dTDP-4-oxo-6-deoxy-D-glucose. dTDP-glucose <=> dTDP-4-oxo-6-deoxy-D-glucose + H2O (R06513, EC 4.2.1.46). Catalysed by dTDP-glucose 4,6-dehydratase: J163_03742.
3. dTDP-4-oxo-6-deoxy-D-glucose <=> dTDP-4-dehydro-beta-L-rhamnose (R06514, EC 5.1.3.13). Catalysed by dTDP-4-dehydrorhamnose 3,5-epimerase: J163_03740.
4. dTDP-4-dehydro-beta-L-rhamnose => dTDP-L-rhamnose. dTDP-L-rhamnose + NADP+ <=> dTDP-4-dehydro-beta-L-rhamnose + NADPH + H+ (R02777, EC 1.1.1.133). Catalysed by dTDP-4-dehydrorhamnose reductase: J163_03739.

[Reaction sequence 2 (genes listed for only part of it)]
1. UDP-N-acetyl-alpha-D-glucosamine => UDP-N-acetyl-2-amino-2-deoxy-D-glucuronate. UDP-N-acetyl-alpha-D-glucosamine + 2 NAD+ + H2O <=> UDP-N-acetyl-2-amino-2-deoxy-D-glucuronate + 2 NADH + 2 H+ (R00421, EC 1.1.1.136). Catalysed by UDP-N-acetyl-D-glucosamine/UDP-N-acetyl-D-galactosamine dehydrogenase: J163_02253.
2. UDP-N-acetyl-2-amino-2-deoxy-D-glucuronate <=> UDP-N-acetyl-D-galactosaminuronic acid. Reaction R08706. No gene is listed for this step.
3. From the substrate of step 1: UDP-N-acetyl-alpha-D-glucosamine => UDP-N-acetyl-D-galactosamine. Reaction R00418. No gene is listed for this step.
4. UDP-N-acetyl-D-galactosamine => UDP-N-acetyl-D-galactosaminuronic acid. UDP-N-acetyl-D-galactosamine + 2 NAD+ + H2O <=> UDP-N-acetyl-D-galactosaminuronic acid + 2 NADH + 2 H+ (R06894, EC 1.1.1.-). Catalysed by UDP-N-acetyl-D-glucosamine/UDP-N-acetyl-D-galactosamine dehydrogenase: J163_02253.

[Further reactions]
* UDP-glucose => UDP-glucuronate. UDP-glucose + H2O + 2 NAD+ <=> UDP-glucuronate + 2 NADH + 2 H+ (R00286, EC 1.1.1.22). Catalysed by UDPglucose 6-dehydrogenase: J163_01700, J163_03738.
* UDP-N-acetyl-alpha-D-glucosamine <=> UDP-N-acetyl-D-mannosamine (R00420, EC 5.1.3.14). Catalysed by UDP-N-acetylglucosamine 2-epimerase (non-hydrolysing): J163_00153.
* D-Mannose 1-phosphate <=> GDP-mannose. GTP + D-Mannose 1-phosphate <=> Diphosphate + GDP-mannose (R00885, EC 2.7.7.13). Catalysed by mannose-1-phosphate guanylyltransferase / mannose-6-phosphate isomerase: J163_03737.
* D-Glucose 1-phosphate <=> UDP-glucose. UTP + D-Glucose 1-phosphate <=> Diphosphate + UDP-glucose (R00289, EC 2.7.7.9). Catalysed by UTP--glucose-1-phosphate uridylyltransferase: J163_02448.
* N-Acetyl-alpha-D-glucosamine 1-phosphate => UDP-N-acetyl-alpha-D-glucosamine. UTP + N-Acetyl-alpha-D-glucosamine 1-phosphate <=> Diphosphate + UDP-N-acetyl-alpha-D-glucosamine (R00416, EC 2.7.7.23). Catalysed by bifunctional UDP-N-acetylglucosamine pyrophosphorylase / glucosamine-1-phosphate N-acetyltransferase: J163_03802.

[Other genes on the map]
* J163_03892: UDP-galactose 4-epimerase [K01784; EC 5.1.3.2]
* J163_03894: UDP-galactopyranose mutase [K01854; EC 5.4.99.9]
* J163_04059: Nucleoside-diphosphate-sugar epimerase [K08679; EC 5.1.3.6]

The pathway described above: O-Antigen nucleotide sugar biosynthesis - Xanthomonas citri pv. citri MN11
KEGG pathway xcr00541
Class: Metabolism > Glycan biosynthesis and metabolism

[Modules complete in this genome]
* CMP-KDO biosynthesis, ribulose-5P => CMP-KDO (M00063)
* dTDP-L-Rha biosynthesis, Glc-1P => dTDP-L-Rha (M00793)
